Cardiolipin Biosynthesis CL(18:1(9Z)/18:1(9Z)/18:1(9Z)/18:2(9Z,11Z)) (SMP0214635)

Organism: Homo sapiens
Category: Metabolite Pathway / Metabolic

Summary
Cardiolipin (CL) is an important component of the inner mitochondrial membrane where it constitutes about 20% of the total lipid composition. It is essential for the optimal function of numerous enzymes that are involved in mitochondrial energy metabolism (Wikipedia). Cardiolipin biosynthesis occurs mainly in the mitochondria, but there also exists an alternative synthesis route for CDP-diacylglycerol that takes place in the endoplasmic reticulum. This second route may supplement this pathway. All membrane-localized enzymes are coloured dark green in the image. First, dihydroxyacetone phosphate (or glycerone phosphate) from glycolysis is used by the cytosolic enzyme glycerol-3-phosphate dehydrogenase [NAD(+)] to synthesize sn-glycerol 3-phosphate. Second, the mitochondrial outer membrane enzyme glycerol-3-phosphate acyltransferase esterifies an acyl-group to the sn-1 position of sn-glycerol 3-phosphate to form 1-acyl-sn-glycerol 3-phosphate (lysophosphatidic acid or LPA). Third, the enzyme 1-acyl-sn-glycerol-3-phosphate acyltransferase converts LPA into phosphatidic acid (PA or 1,2-diacyl-sn-glycerol 3-phosphate) by esterifying an acyl-group to the sn-2 position of the glycerol backbone. PA is then transferred to the inner mitochondrial membrane to continue cardiolipin synthesis. Fourth, magnesium-dependent phosphatidate cytidylyltransferase catalyzes the conversion of PA into CDP-diacylglycerol. Fifth, CDP-diacylglycerol--glycerol-3-phosphate 3-phosphatidyltransferase synthesizes phosphatidylglycerophosphate (PGP). Sixth, phosphatidylglycerophosphatase and protein-tyrosine phosphatase dephosphorylates PGP to form phosphatidylglycerol (PG). Last, cardiolipin synthase catalyzes the synthesis of cardiolipin by transferring a phosphatidyl group from a second CDP-diacylglycerol to PG. It requires a divalent metal cation cofactor.

Reactions among these elements
1. Dihydroxyacetone phosphate + NADH => Glycerol 3-phosphate + NAD; enzyme: Glycerol-3-phosphate dehydrogenase [NAD(+)], cytoplasmic (GPD1)
2. Oleoyl-CoA + Glycerol 3-phosphate => Coenzyme A + LysoPA(18:1(9Z)/0:0); enzyme: Glycerol-3-phosphate acyltransferase (GPAM), glycerol-3-phosphate acyltransferase
3. LysoPA(18:1(9Z)/0:0) + Oleoyl-CoA => PA(18:1(9Z)/18:1(9Z)) + Coenzyme A; enzyme: 1-Acyl-sn-glycerol-3-phosphate acyltransferase epsilon (AGPAT5)
4. Cytidine triphosphate + PA(18:1(9Z)/18:1(9Z)) => Pyrophosphate + CDP-DG(18:1(9Z)/18:1(9Z)); enzyme: Phosphatidate cytidylyltransferase 2 (CDS2)
5. CDP-DG(18:1(9Z)/18:1(9Z)) + Glycerol 3-phosphate => PGP(18:1(9Z)/18:1(9Z)) + Cytidine monophosphate; enzyme: CDP-diacylglycerol--glycerol-3-phosphate 3-phosphatidyltransferase, mitochondrial (PGS1)

Proteins
Glycerol-3-phosphate dehydrogenase [NAD(+)], cytoplasmic (GPD1, P21695); 1-Acyl-sn-glycerol-3-phosphate acyltransferase epsilon (AGPAT5, Q9NUQ2); Phosphatidate cytidylyltransferase 2 (CDS2, O95674); CDP-diacylglycerol--glycerol-3-phosphate 3-phosphatidyltransferase, mitochondrial (PGS1, Q32NB8); Phosphatidylglycerophosphatase and protein-tyrosine phosphatase 1 (PTPMT1, Q8WUK0); Cardiolipin synthase (CRLS1, Q9UJA2); Glycerol-3-phosphate acyltransferase

Genes in the diagram
GPAM

Metabolites
CDP-DG(18:1(9Z)/18:1(9Z)); Coenzyme A; Cytidine monophosphate; Cytidine triphosphate; Dihydroxyacetone phosphate; Glycerol 3-phosphate; Hydrogen Ion; LysoPA(18:1(9Z)/0:0); NAD; NADH; Oleoyl-CoA; PA(18:1(9Z)/18:1(9Z)); PG(16:0/16:0); PGP(18:1(9Z)/18:1(9Z)); Phosphate; Pyrophosphate; Water

References
PMID 16678169, PMID 21173190, PMID 22409430, PMID 18238778, PMID 24549054, PMID 7772607, PMID 14702039, PMID 17974005